One subsystem of KBase model GCF_000935025.1, a genome-scale metabolic model of Sphingomonas hengshuiensis: 6 reactions and 13 genes.
The model file names no subsystems; reactions are grouped by the subsystem or pathway that their identifiers have in BiGG, VMH, KEGG or MetaCyc, so a group may be only a fragment of its pathway.

1. Lactose galactohydrolase, EC 3.2.1.108, 3.2.1.23
   H2O + LACT <-> D-Glucose + Galactose  (cytosol)
   Genes: TS85_RS10260 and TS85_RS02940 and TS85_RS12045 and TS85_RS14555 and TS85_RS10255 and TS85_RS12405 and TS85_RS22825 and TS85_RS22810 and TS85_RS15095 and TS85_RS08365
   KEGG R06114

2. Amylomaltase (maltohexaose), EC 2.4.1.25
   Maltose + Maltohexaose <-> D-Glucose + Maltoheptaose  (cytosol)
   Genes: TS85_RS04065

3. Arbutin 6-phosphate glucohydrolase, EC 3.2.1.86
   H2O + Arbutin-6P <-> D-glucose-6-phosphate + Quinol  (cytosol)
   Genes: TS85_RS08355

4. Glycolate oxidase
   Glycolate + Ubiquinone-8 <-> Glyoxalate + Ubiquinol-8  (cytosol)
   Genes: TS85_RS15015

5. Glycolate oxidase
   Glycolate + Menaquinone 8 -> Glyoxalate + Menaquinol 8  (cytosol)
   Genes: TS85_RS15015

6. Glycolate oxidase
   Glycolate + 2-Demethylmenaquinone 8 -> Glyoxalate + 2-Demethylmenaquinol 8  (cytosol)
   Genes: TS85_RS15015

Subsystem: Alternate Carbon Metabolism